2702.108 (emmamglass/bacterialvaginosis_interactions): Transport
Organism: Gardnerella vaginalis
61 reactions.
The model file names no subsystems; reactions are grouped by the subsystem or pathway that their identifiers have in BiGG, VMH, KEGG or MetaCyc, so a group may be only a fragment of its pathway.

reaction | equation | compartment | EC | gene rule | PMID
Trans-Rxnbwi-115486.Ce.Maizeexp.D-Ala-D-Ala_D-Ala-D-Ala | Ala-Ala [extracellular] <=> Ala-Ala [cytosol] | several | - | - | -
Intracellular_FADH2_transport | FADH2 [extracellular] <=> FADH2 [cytosol] | several | - | - | -
Dipeptide transport (met-ala) | L-met-L-ala [extracellular] <=> L-met-L-ala [cytosol] | several | - | - | -
squalene endoplamic reticular transport | Supraene [extracellular] <=> Supraene [cytosol] | several | - | - | -
Tetrathionate Reductase | Tetrathionate [extracellular] + methymenaquinol 7 [extracellular] <=> methylmenaquinone 7 [cytosol] + 2 H2S2O3 [cytosol] | several | - | - | -
Sulfite Reductase (methylmenaquinone) | Sulfite [extracellular] + 3 methymenaquinol 7 [extracellular] <=> 3 H2O [cytosol] + H2S [cytosol] + 3 methylmenaquinone 7 [cytosol] | several | - | - | -
Fe (III) Reductase (methylmenaquinone 7: 2H per 2 e-) | 2 fe3 [extracellular] + methymenaquinol 7 [extracellular] <=> 2 Fe2+ [cytosol] + 2 H+ [cytosol] + methylmenaquinone 7 [cytosol] | several | - | - | -
Co(III) Reductase: S. oneidensis | methymenaquinol 7 [extracellular] + 2 Co3+ [extracellular] <=> 2 H+ [cytosol] + 2 Co2+ [cytosol] + methylmenaquinone 7 [cytosol] | several | - | - | -
cobalt (Co+2) transport via diffusion (extracellular to periplasm) | Co2+ [extracellular] <=> Co2+ [cytosol] | several | - | - | -
Dipeptide transport (ala-gln) | L-ala-L-gln [extracellular] <=> L-ala-L-gln [cytosol] | several | - | - | -
Fructoselysine transport via proton symport (periplasm) | fructoselysine [extracellular] + H+ [extracellular] <=> fructoselysine [cytosol] + H+ [cytosol] | several | - | - | -
fructoselysine transporter via diffusion (extracellular) | fructoselysine [extracellular] <=> fructoselysine [cytosol] | several | - | - | -
TRANS-RXN0-480.cp | Selenocysteine [extracellular] <=> Selenocysteine [cytosol] | several | - | - | -
- | Malonyl-CoA [extracellular] <=> Malonyl-CoA [cytosol] | several | - | - | -
L-Prolinylglycine transport via diffusion (extracellular to periplasm) | L-Prolinylglycine [extracellular] <=> L-Prolinylglycine [cytosol] | several | - | - | -
magnesium transport in/out via permease (no H+) | Mg [extracellular] <=> Mg [cytosol] | several | 1.A.35.-.- | - | -
farnesyl diphosphate transport (mitochondrial) | Farnesyldiphosphate [extracellular] <=> Farnesyldiphosphate [cytosol] | several | - | - | -
sphinganine 1-phosphate endoplasmic reticular transport | Sphinganine 1-phosphate [extracellular] <=> Sphinganine 1-phosphate [cytosol] | several | - | - | -
UDP-N-acetyl-D-glucosamine transport via diffusion (extracellular to periplasm) | UDP-N-acetylglucosamine [extracellular] <=> UDP-N-acetylglucosamine [cytosol] | several | - | - | -
fatty acid peroxisomal transport via ABC system | Tetradecenoyl-CoA [extracellular] + H2O [extracellular] + ATP [cytosol] <=> Tetradecenoyl-CoA [cytosol] + ADP [cytosol] + Phosphate [cytosol] + H+ [cytosol] | several | - | - | -
Dipeptide transport (ala-his) | L-ala-L-his [extracellular] <=> L-ala-L-his [cytosol] | several | - | - | -
Acyl-[acyl-carrier-protein] transporter, mitochondrial | hexadecanoyl-acp [extracellular] <=> hexadecanoyl-acp [cytosol] | several | - | - | -
Transport of dethiobiotin, mitochondrial | Dethiobiotin [extracellular] <=> Dethiobiotin [cytosol] | several | - | - | -
calcium (Ca+2) transport via diffusion (extracellular to periplasm) | Ca2+ [extracellular] <=> Ca2+ [cytosol] | several | - | - | -
Oxaloacetate Decarboxylase (na pump) | Oxaloacetate [extracellular] + H+ [extracellular] + 2 Na+ [extracellular] <=> CO2 [cytosol] + Pyruvate [cytosol] + 2 Na+ [cytosol] | several | - | - | -
dAMP transport via diffusion (extracellular to periplasm) | dAMP [extracellular] <=> dAMP [cytosol] | several | - | - | -
3Mop Reversible Trasport | 3MOP [extracellular] <=> 3MOP [cytosol] | several | - | - | -
Mitochondrial thiamine pyrophosphate carrier 1 | TPP [extracellular] <=> TPP [cytosol] | several | - | - | -
LalaDgluMdapDala (pentapeptide) transport via diffusion (extracellular to periplasm) | L-alanine-D-glutamate-meso-2,6-diaminoheptanedioate-D-alanine [extracellular] <=> L-alanine-D-glutamate-meso-2,6-diaminoheptanedioate-D-alanine [cytosol] | several | - | - | -
TRANS-RXN0-479.cp | Selenite [extracellular] + H2O [extracellular] + ATP [cytosol] <=> ADP [cytosol] + Phosphate [cytosol] + H+ [cytosol] + Selenite [cytosol] | several | - | - | -
JM_Cre_733 | Oxaloacetate [extracellular] + H+ [extracellular] + Citrate [extracellular] <=> Citrate [cytosol] + Oxaloacetate [cytosol] + H+ [cytosol] | several | - | - | -
5-Methyltetrahydrofolate mitochondrial transport via diffusion | 5-Methyltetrahydrofolate [extracellular] <=> 5-Methyltetrahydrofolate [cytosol] | several | - | - | -
rxn11316 | 3-Methyl-2-oxobutanoate [extracellular] <=> 3-Methyl-2-oxobutanoate [cytosol] | several | - | - | -
all-trans-Octaprenyl diphosphate | Farnesylfarnesylgeraniol [extracellular] <=> Farnesylfarnesylgeraniol [cytosol] | several | - | - | -
catechol transport via diffusion (extracellular to periplasm) | Catechol [extracellular] <=> Catechol [cytosol] | several | - | - | -
fatty acid peroxisomal transport | tetracosanoate [extracellular] <=> tetracosanoate [cytosol] | several | - | - | -
Chloride/Proton Antiport | 2 Cl- [extracellular] + H+ [extracellular] <=> H+ [cytosol] + 2 Cl- [cytosol] | several | - | - | -
sulfate transport exchange via proton symport | H+ [extracellular] + Sulfite [extracellular] <=> H+ [cytosol] + Sulfite [cytosol] | several | - | - | -
Trans-Rxnavi-26524.Ce.Brachyexp.Cpd0-1133_Cpd0-1133 | H+ [extracellular] + Celloheptaose [extracellular] <=> H+ [cytosol] + Celloheptaose [cytosol] | several | - | - | -
Acyl-[acyl-carrier-protein] transporter, mitochondrial | Acetyl-ACP [extracellular] <=> Acetyl-ACP [cytosol] | several | - | - | -
manganese transport in via permease (no H+) | Mn2+ [extracellular] <=> Mn2+ [cytosol] | several | - | - | -
Dipeptide transport (ala-leu) | L-ala-L-leu [extracellular] <=> L-ala-L-leu [cytosol] | several | - | - | -
Cotransport of L-cysteine and H+ | 2 H+ [extracellular] + 2 L-Cysteine [extracellular] <=> 2 H+ [cytosol] + 2 L-Cysteine [cytosol] | several | - | - | -
sodium independent glutamine/arginine exchange | L-Arginine [extracellular] + L-Glutamine [extracellular] <=> L-Arginine [cytosol] + L-Glutamine [cytosol] | several | - | - | -
Cotransport of L-glycine and H+ | 2 Glycine [extracellular] + 2 H+ [extracellular] <=> 2 Glycine [cytosol] + 2 H+ [cytosol] | several | - | - | -
aspartate-glutamate peroxisomal shuttle | L-Glutamate [extracellular] + L-Aspartate [extracellular] <=> L-Glutamate [cytosol] + L-Aspartate [cytosol] | several | - | - | -
Trans-Rxnbwi-115637.Ce.Maizeexp.Ile_Ile | H+ [extracellular] + L-Isoleucine [extracellular] <=> H+ [cytosol] + L-Isoleucine [cytosol] | several | - | - | -
Cotransport of L-leucine and H+ | 2 H+ [extracellular] + 2 L-Leucine [extracellular] <=> 2 H+ [cytosol] + 2 L-Leucine [cytosol] | several | - | - | -
Trans-Rxnbwi-115637.Ce.Maizeexp.Tyr_Tyr | L-Tyrosine [extracellular] + H+ [extracellular] <=> H+ [cytosol] + L-Tyrosine [cytosol] | several | 2.A.3.1.- | - | -
Cotransport of L-serine and H+ | 2 L-Serine [extracellular] + 2 H+ [extracellular] <=> 2 L-Serine [cytosol] + 2 H+ [cytosol] | several | - | - | -
tryptophan uptake | L-Tryptophan [extracellular] <=> L-Tryptophan [cytosol] | several | - | - | -
Cotransport of L-alanine and H+ | 2 L-Alanine [extracellular] + 2 H+ [extracellular] <=> 2 L-Alanine [cytosol] + 2 H+ [cytosol] | several | - | - | -
glucose transport via diffusion (extracellular to periplasm) | D-Glucose [extracellular] <=> D-Glucose [cytosol] | several | - | - | -
Cotransport of L-histidine and H+ | 2 H+ [extracellular] + 2 L-Histidine [extracellular] <=> 2 H+ [cytosol] + 2 L-Histidine [cytosol] | several | - | - | -
Trans-Rxnbwi-115362.Ce.Maizeexp.Asn_Asn | L-Asparagine [extracellular] <=> L-Asparagine [cytosol] | several | - | - | -
Cotransport of L-methionine and H+ | 2 L-Methionine [extracellular] + 2 H+ [extracellular] <=> 2 L-Methionine [cytosol] + 2 H+ [cytosol] | several | - | - | -
Cotransport of L-phenylalanine and H+ | 2 L-Phenylalanine [extracellular] + 2 H+ [extracellular] <=> 2 L-Phenylalanine [cytosol] + 2 H+ [cytosol] | several | - | - | -
L-Valine Transport In Via Sodium Symport | L-Valine [extracellular] + Na+ [extracellular] <=> L-Valine [cytosol] + Na+ [cytosol] | several | - | - | -
Trans-Rxnbwi-115637.Ce.Maizeexp.Pro_Pro | H+ [extracellular] + L-Proline [extracellular] <=> H+ [cytosol] + L-Proline [cytosol] | several | - | - | -
L-Lysine Transport Out Via Proton Antiport Reversible | L-Lysine [extracellular] + H+ [extracellular] <=> L-Lysine [cytosol] + H+ [cytosol] | several | - | - | -
L-threonine transport via diffusion (extracellular to periplasm) | L-Threonine [extracellular] <=> L-Threonine [cytosol] | several | - | - | -